L-isoleucine biosynthesis V in an organism or community that the file does not name
Subsystem of miBC2022_Adlercreutzia_agrestimuris_DSM109821-draft (thh32/MiMiC2), a genome-scale metabolic model of an organism or community that the file does not name. It holds 7 reactions and 9 genes.

- ATP + CoA + Acetate -> H+ + AMP + PPi + Acetyl-CoA in the cytosol. Acetate:CoA ligase (AMP-forming) (EC 6.2.1.1), encoded by NODE_3_length_287758_cov_510.490171_71581_73194. KEGG R00235; MetaNetX MNXR95413.
- ATP + Acetate -> PPi + Acetyl adenylate in the cytosol. ATP:acetate adenylyltransferase (EC 6.2.1.1), encoded by NODE_3_length_287758_cov_510.490171_71581_73194. KEGG R00316; MetaNetX MNXR105307.
- CoA + Acetyl adenylate -> H+ + AMP + Acetyl-CoA in the cytosol. acetyl adenylate:CoA acetyltransferase (EC 6.2.1.1), encoded by NODE_3_length_287758_cov_510.490171_71581_73194. KEGG R00236; MetaNetX MNXR105304.
- 2-Oxoglutarate + L-Leucine <-> L-Glutamate + 4MOP in the cytosol. L-Leucine:2-oxoglutarate aminotransferase (EC 2.6.1.6, 2.6.1.42), encoded by NODE_1_length_816679_cov_539.332728_704456_703284 or NODE_1_length_816679_cov_539.332728_630055_631233. KEGG R01090; MetaNetX MNXR96229.
- 2-Oxoglutarate + L-Valine <-> L-Glutamate + 3-Methyl-2-oxobutanoate in the cytosol. L-Valine:2-oxoglutarate aminotransferase (EC 2.6.1.6, 2.6.1.42), encoded by NODE_1_length_816679_cov_539.332728_704456_703284 or NODE_1_length_816679_cov_539.332728_630055_631233. KEGG R01214; MetaNetX MNXR96230.
- 2-Oxoglutarate + L-Isoleucine <-> L-Glutamate + 3MOP in the cytosol. L-Isoleucine:2-oxoglutarate aminotransferase (EC 2.6.1.6, 2.6.1.42), encoded by NODE_1_length_816679_cov_539.332728_704456_703284 or NODE_1_length_816679_cov_539.332728_630055_631233. KEGG R02199; MetaNetX MNXR96228.
- CoA + 2-Oxobutyrate + 2 Oxidizedferredoxin -> CO2 + H+ + Propionyl-CoA + 2 Reducedferredoxin in the cytosol. 2-oxobutanoate:ferredoxin 2-oxidoreductase (CoA-propionylating) (EC 1.2.7.7), encoded by (NODE_1_length_816679_cov_539.332728_41152_37604 or NODE_4_length_266613_cov_517.360375_175072_178590) and NODE_2_length_567955_cov_523.335866_21835_22665 and NODE_2_length_567955_cov_523.335866_20561_21733 and NODE_3_length_287758_cov_510.490171_68494_69537 and NODE_3_length_287758_cov_510.490171_69567_70295.

Genes: NODE_3_length_287758_cov_510.490171_71581_73194, NODE_1_length_816679_cov_539.332728_704456_703284, NODE_1_length_816679_cov_539.332728_630055_631233, NODE_1_length_816679_cov_539.332728_41152_37604, NODE_4_length_266613_cov_517.360375_175072_178590, NODE_2_length_567955_cov_523.335866_21835_22665, NODE_2_length_567955_cov_523.335866_20561_21733, NODE_3_length_287758_cov_510.490171_68494_69537, NODE_3_length_287758_cov_510.490171_69567_70295